De Novo Triacylglycerol Biosynthesis TG(a-25:0/13:0/i-13:0) (SMP0038811, PW039715)

Organism: Homo sapiens
Category: Metabolite Pathway / Metabolic

Summary:
A triglyceride (TG, triacylglycerol, TAG, or triacylglyceride) is an ester derived from glycerol and three fatty acids. Triglycerides are the main constituents of body fat in humans and other animals, as well as vegetable fat. They are also present in the blood to enable the bidirectional transference of adipose fat and blood glucose from the liver, and are a major component of human skin oils. (Wikipedia) De novo biosynthesis of triglycerides is also known as the phosphatidic acid pathway, and it is mainly associated with the liver and adipose tissue. All membrane-localized enzymes are coloured dark green in the image. First, dihydroxyacetone phosphate (or glycerone phosphate) from glycolysis is used by the cytosolic enzyme glycerol-3-phosphate dehydrogenase [NAD(+)] to synthesize sn-glycerol 3-phosphate. Second, the mitochondrial outer membrane enzyme glycerol-3-phosphate acyltransferase esterifies an acyl-group to the sn-1 position of sn-glycerol 3-phosphate to form 1-acyl-sn-glycerol 3-phosphate (lysophosphatidic acid or LPA). The next three steps are localized to the endoplasmic reticulum membrane. The enzyme 1-acyl-sn-glycerol-3-phosphate acyltransferase converts LPA into phosphatidic acid (1,2-diacyl-sn-glycerol 3-phosphate) by esterifying an acyl-group to the sn-2 position of the glycerol backbone. Next, magnesium-dependent phosphatidate phosphatase catalyzes the conversion of phosphatidic acid into diacylglycerol. Last, the enzyme diacylglycerol O-acyltransferase synthesizes triacylglycerol from diacylglycerol and a fatty acyl-CoA.

Proteins:
Glycerol-3-phosphate acyltransferase 1, mitochondrial (GPAM, Q9HCL2); Glycerol-3-phosphate dehydrogenase [NAD(+)], cytoplasmic (GPD1, P21695); 1-acyl-sn-glycerol-3-phosphate acyltransferase alpha (AGPAT1, Q99943); Diacylglycerol O-acyltransferase 1 (DGAT1, O75907); Phosphatidate phosphatase LPIN1 (LPIN1, Q14693)

Metabolites:
Anteisopentacosanoyl-CoA; Coenzyme A; DG(a-25:0/13:0/0:0); Dihydroxyacetone phosphate; Glycerol 3-phosphate; Hydrogen Ion; Isotridecanoyl-CoA; LPA(a-25:0/0:0); NAD; NADH; PA(a-25:0/13:0); Phosphate; TG(a-25:0/13:0/i-13:0); Tridecanoyl-CoA; Water

Reactions:
1. NADH + Dihydroxyacetone phosphate + Hydrogen Ion => NAD + Glycerol 3-phosphate; enzyme: Glycerol-3-phosphate dehydrogenase [NAD(+)], cytoplasmic (GPD1)
2. Anteisopentacosanoyl-CoA + Glycerol 3-phosphate => Coenzyme A + LPA(a-25:0/0:0); enzyme: Glycerol-3-phosphate acyltransferase 1, mitochondrial (GPAM)
3. LPA(a-25:0/0:0) + Tridecanoyl-CoA => Coenzyme A + PA(a-25:0/13:0); enzyme: 1-acyl-sn-glycerol-3-phosphate acyltransferase alpha (AGPAT1)
4. PA(a-25:0/13:0) + Water => DG(a-25:0/13:0/0:0) + Phosphate; enzyme: Phosphatidate phosphatase LPIN1 (LPIN1)
5. Isotridecanoyl-CoA + DG(a-25:0/13:0/0:0) => Coenzyme A + TG(a-25:0/13:0/i-13:0); enzyme: Diacylglycerol O-acyltransferase 1 (DGAT1)

Linked pathways:
Glycolysis via Dihydroxyacetone phosphate

References:
PMID 18238778, PMID 21873652, PMID 16214399, PMID 8944226, PMID 24549054, PMID 7772607, PMID 14702039, PMID 17974005